BiGGr 562_50417: Reactions with no subsystem (part 1 of 4)
Organism: Escherichia coli (genome 562.50417)
561 reactions and 218 genes.

1. Glycogen synthase (ADPGlc) (__Ecoli_panGEMs__GLCS1)
   ADP alpha-D-glucoside(2-) → ADP(3-) + Glycogen + hydron  (cytosol)
   Genes: IFLNKPJJ_00360

2. Glycogen phosphorylase (__Ecoli_panGEMs__GLCP)
   Glycogen + phosphate → D-glucopyranose 1-phosphate(2-)  (cytosol)
   Genes: IFLNKPJJ_00361 or IFLNKPJJ_00374

3. Maltodextrin phosphorylase (maltoheptaose) (__Ecoli_panGEMs__MLTP3)
   Maltoheptaose + phosphate ⇌ D-glucopyranose 1-phosphate(2-) + Maltohexaose  (cytosol)
   Genes: IFLNKPJJ_00374

4. Maltodextrin phosphorylase (maltohexaose) (__Ecoli_panGEMs__MLTP2)
   Maltohexaose + phosphate ⇌ D-glucopyranose 1-phosphate(2-) + Maltopentaose  (cytosol)
   Genes: IFLNKPJJ_00374

5. Maltodextrin glucosidase (maltopentaose) (__Ecoli_panGEMs__MLTG3)
   H2O + Maltopentaose → D-glucopyranose + Maltotetraose  (cytosol)
   Genes: IFLNKPJJ_03428

6. Maltodextrin glucosidase (maltotetraose) (__Ecoli_panGEMs__MLTG2)
   H2O + Maltotetraose → D-glucopyranose + Maltotriose  (cytosol)
   Genes: IFLNKPJJ_03428

7. Maltodextrin glucosidase (maltotriose) (__Ecoli_panGEMs__MLTG1)
   H2O + Maltotriose → D-glucopyranose + maltose  (cytosol)
   Genes: IFLNKPJJ_03428

8. Amylomaltase (maltopentaose) (__Ecoli_panGEMs__AMALT3)
   maltose + Maltopentaose → D-glucopyranose + Maltohexaose  (cytosol)
   Genes: IFLNKPJJ_00375

9. Maltodextrin glucosidase (maltohexaose) (__Ecoli_panGEMs__MLTG4)
   H2O + Maltohexaose → D-glucopyranose + Maltopentaose  (cytosol)
   Genes: IFLNKPJJ_03428

10. Maltodextrin phosphorylase (maltopentaose) (__Ecoli_panGEMs__MLTP1)
   Maltopentaose + phosphate ⇌ D-glucopyranose 1-phosphate(2-) + Maltotetraose  (cytosol)
   Genes: IFLNKPJJ_00374

11. Amylomaltase (maltotetraose) (__Ecoli_panGEMs__AMALT2)
   maltose + Maltotetraose → D-glucopyranose + Maltopentaose  (cytosol)
   Genes: IFLNKPJJ_00375

12. Amylomaltase (maltohexaose) (__Ecoli_panGEMs__AMALT4)
   maltose + Maltohexaose → D-glucopyranose + Maltoheptaose  (cytosol)
   Genes: IFLNKPJJ_00375

13. Maltodextrin glucosidase (maltoheptaose) (__Ecoli_panGEMs__MLTG5)
   H2O + Maltoheptaose → D-glucopyranose + Maltohexaose  (cytosol)
   Genes: IFLNKPJJ_03428

14. Amylomaltase (maltotriose) (__Ecoli_panGEMs__AMALT1)
   maltose + Maltotriose → D-glucopyranose + Maltotetraose  (cytosol)
   Genes: IFLNKPJJ_00375

15. 1,4-alpha-glucan branching enzyme (glycogen -> bglycogen) (__Ecoli_panGEMs__GLBRAN2)
   Glycogen → Branching glycogen  (cytosol)
   Genes: IFLNKPJJ_00357

16. Glycogen phosphorylase (__Ecoli_panGEMs__GLCP2)
   Branching glycogen + phosphate → D-glucopyranose 1-phosphate(2-)  (cytosol)
   Genes: IFLNKPJJ_00374 or IFLNKPJJ_00361

17. 1,4-alpha-glucan branching enzyme (glycogen -> bglycogen) (__Ecoli_panGEMs__GLBRAN2:2)
   Branching glycogen → Glycogen  (cytosol)
   Genes: IFLNKPJJ_00358

18. Biomass reaction (__Ecoli_panGEMs__BIOMASS_Ec_iML1515_WT_75p37M)
   0.000223 (6R)-10-formyltetrahydrofolate(2-) [cytosol] + 0.000223 2-demethylmenaquinol-8 [cytosol] + 2.5e-05 di-mu-sulfido-diiron(2+) [cytosol] + 0.000248 tetra-mu3-sulfido-tetrairon(2+) [cytosol] + 0.000223 5-Methyltetrahydrofolate [cytosol] + 0.000279 acetyl-CoA(4-) [cytosol] + 0.000223 cobamamide [cytosol] + 0.499149 L-alanine [cytosol] + 0.000223 (S)-S-adenosyl-L-methionine [cytosol] + 0.28742 L-argininium(1+) [cytosol] + 0.234232 L-asparagine [cytosol] + 0.234232 L-aspartate(1-) [cytosol] + 75.5522 ATP(4-) [cytosol] + 2e-06 biotinate [cytosol] + 0.004952 calcium(2+) [cytosol] + 0.000223 chorismate(2-) [cytosol] + 0.004952 chloride [cytosol] + 0.002944 Cardiolipin (tetrahexadecanoyl, n-C16:0) [periplasm] + 0.00229 Cardiolipin (tetrahexadec-9-enoyl, n-C16:1) [periplasm] + 0.00118 Cardiolipin (tetraoctadec-11-enoyl, n-C18:1) [periplasm] + 0.000168 coenzyme A(4-) [cytosol] + 2.4e-05 cobalt(2+) [cytosol] + 0.008151 Core oligosaccharide lipid A [extracellular space] + 0.129799 CTP(4-) [cytosol] + 0.000674 copper(2+) [cytosol] + 0.088988 L-cysteine zwitterion [cytosol] + 0.024805 dATP(4-) [cytosol] + 0.025612 dCTP(4-) [cytosol] + 0.025612 dGTP(4-) [cytosol] + 0.024805 dTTP(4-) [cytosol] + 0.000223 enterobactin [cytosol] + 0.000223 FAD [cytosol] + 0.006388 iron(2+) [cytosol] + 0.007428 iron(3+) [cytosol] + 0.255712 L-glutamine [cytosol] + 0.255712 L-glutamate(1-) [cytosol] + 0.595297 glycine [cytosol] + 0.154187 Glycogen [cytosol] + 0.000223 glutathionate(1-) [cytosol] + 0.209121 GTP(4-) [cytosol] + 70.0288 H2O [cytosol] + 0.000223 ferroheme o(2-) [cytosol] + 0.092056 L-histidine zwitterion [cytosol] + 0.282306 L-isoleucine zwitterion [cytosol] + 0.18569 potassium(1+) [cytosol] + 0.437778 L-leucine zwitterion [cytosol] + 3e-06 Lipoate (protein bound) [cytosol] + 0.333448 L-lysinium(1+) [cytosol] + 3.1e-05 malonyl-CoA(5-) [cytosol] + 0.149336 L-methionine [cytosol] + 0.008253 magnesium(2+) [cytosol] + 0.000223 (6R)-5,10-methylenetetrahydrofolate(2-) [cytosol] + 0.000658 manganese(2+) [cytosol] + 7e-06 molybdate [cytosol] + 7e-06 Molybdopterin cytosine dinucleotide [cytosol] + 7e-06 Molybdopterin guanine dinucleotide [cytosol] + 0.000223 menaquinol-8 [cytosol] + 0.001345 Two linked disacharide tripeptide murein units (uncrosslinked, middle of chain) [periplasm] + 0.000605 Two disacharide linked murein units, tripeptide crosslinked tetrapeptide (A2pm->D-ala) (middle of chain) [periplasm] + 0.005381 Two linked disacharide tetrapeptide murein units (uncrosslinked, middle of chain) [periplasm] + 0.005448 Two disacharide linked murein units, tetrapeptide corsslinked tetrapeptide (A2pm->D-ala) (middle of chain) [periplasm] + 0.000673 Three disacharide linked murein units (tetrapeptide crosslinked tetrapeptide (A2pm->D-ala) & tetrapeptide corsslinked tetrapeptide (A2pm->D-ala)) (middle of chain) [periplasm] + 0.001787 NAD(1-) [cytosol] + 4.5e-05 NADH(2-) [cytosol] + 0.000112 NADP(3-) [cytosol] + 0.000335 NADPH(4-) [cytosol] + 0.012379 ammonium [cytosol] + 0.000307 nickel(2+) [cytosol] + 0.044164 1,2-dihexadecanoyl-sn-glycero-3-phosphoethanolamine zwitterion [periplasm] + 0.03435 Phosphatidylethanolamine (dihexadec-9enoyl, n-C16:1) [periplasm] + 0.017704 Phosphatidylethanolamine (dioctadec-11-enoyl, n-C18:1) [periplasm] + 0.010599 Phosphatidylglycerol (dihexadecanoyl, n-C16:0) [periplasm] + 0.008244 Phosphatidylglycerol (dihexadec-9-enoyl, n-C16:1) [periplasm] + 0.004249 Phosphatidylglycerol (dioctadec-11-enoyl, n-C18:1) [periplasm] + 0.180021 L-phenylalanine zwitterion [cytosol] + 0.000223 ferroheme b(2-) [cytosol] + 0.214798 L-proline [cytosol] + 0.03327 1,4-butanediammonium [cytosol] + 0.000223 pyridoxal 5'-phosphate(2-) [cytosol] + 0.000223 ubiquinol-8 [cytosol] + 0.000223 riboflavin [cytosol] + 0.209684 L-serine [cytosol] + 0.000223 siroheme(8-) [cytosol] + 0.004126 sulfate [cytosol] + 0.006744 spermidine(3+) [cytosol] + 9.8e-05 succinyl-CoA(5-) [cytosol] + 0.000223 (6S)-5,6,7,8-tetrahydrofolate(2-) [cytosol] + 0.000223 thiamine(1+) diphosphate(3-) [cytosol] + 0.246506 L-threonine zwitterion [cytosol] + 0.055234 L-tryptophan zwitterion [cytosol] + 0.133993 L-tyrosine [cytosol] + 5.5e-05 ditrans,polycis-undecaprenyl diphosphate(3-) [cytosol] + 0.140101 UTP(4-) [cytosol] + 0.411184 L-valine zwitterion [cytosol] + 0.000324 zinc(2+) [cytosol] → 75.3772 ADP(3-) [cytosol] + 75.3772 hydron [cytosol] + 75.3732 phosphate [cytosol] + 0.749831 diphosphate(3-) [cytosol]

19. Ribonucleoside-diphosphate reductase (ADP) (__Ecoli_panGEMs__RNDR1)
   ADP(3-) + Reduced thioredoxin → dADP(3-) + H2O + Oxidized thioredoxin  (cytosol)
   Genes: (IFLNKPJJ_01282 and IFLNKPJJ_01621 and IFLNKPJJ_01620) or (IFLNKPJJ_04515 and IFLNKPJJ_01621 and IFLNKPJJ_01620)

20. Thioredoxin reductase (NADPH) (__Ecoli_panGEMs__TRDR)
   hydron + NADPH(4-) + Oxidized thioredoxin → NADP(3-) + Reduced thioredoxin  (cytosol)
   Genes: (IFLNKPJJ_02898 and IFLNKPJJ_04515) or (IFLNKPJJ_01282 and IFLNKPJJ_02898)

21. Ribonucleoside-diphosphate reductase (CDP) (__Ecoli_panGEMs__RNDR3)
   CDP(3-) + Reduced thioredoxin → dCDP(3-) + H2O + Oxidized thioredoxin  (cytosol)
   Genes: (IFLNKPJJ_04515 and IFLNKPJJ_01621 and IFLNKPJJ_01620) or (IFLNKPJJ_01282 and IFLNKPJJ_01621 and IFLNKPJJ_01620)

22. Ribonucleoside-diphosphate reductase (UDP) (__Ecoli_panGEMs__RNDR4)
   Reduced thioredoxin + UDP(3-) → dUDP(3-) + H2O + Oxidized thioredoxin  (cytosol)
   Genes: (IFLNKPJJ_04515 and IFLNKPJJ_01621 and IFLNKPJJ_01620) or (IFLNKPJJ_01621 and IFLNKPJJ_01620 and IFLNKPJJ_01282)

23. Phosphoadenylyl-sulfate reductase (thioredoxin) (__Ecoli_panGEMs__PAPSR)
   3'-phosphonato-5'-adenylyl sulfate(4-) + Reduced thioredoxin → 2 hydron + adenosine 3',5'-bismonophosphate(4-) + sulfite + Oxidized thioredoxin  (cytosol)
   Genes: (IFLNKPJJ_01282 and IFLNKPJJ_01123) or (IFLNKPJJ_04515 and IFLNKPJJ_01123)

24. FMN adenylyltransferase (__Ecoli_panGEMs__FMNAT)
   ATP(4-) + FMN + hydron → FAD + diphosphate(3-)  (cytosol)
   Genes: IFLNKPJJ_03761

25. Glutamyl-tRNA reductase (__Ecoli_panGEMs__GLUTRR)
   L-Glutamyl-tRNA(Glu) + hydron + NADPH(4-) → (S)-4-amino-5-oxopentanoic acid + NADP(3-) + TRNA (Glu)  (cytosol)
   Genes: IFLNKPJJ_02582

26. Glutamyl-tRNA synthetase (__Ecoli_panGEMs__GLUTRS)
   ATP(4-) + L-glutamate(1-) + TRNA (Glu) → adenosine 5'-monophosphate(2-) + L-Glutamyl-tRNA(Glu) + diphosphate(3-)  (cytosol)
   Genes: IFLNKPJJ_01463

27. glutamate dehydrogenase (NADP) (GLUDy_1)
   L-glutamate(1-) + H2O + NADP(3-) ⇌ 2-oxoglutarate(2-) + hydron + NADPH(4-) + ammonium  (cytosol)
   Genes: IFLNKPJJ_02056 or (IFLNKPJJ_00571 and IFLNKPJJ_00572)

28. Beta-ketoacyl-ACP synthase (__Ecoli_panGEMs__KAS14)
   Acetyl-ACP + hydron + Malonyl-[acyl-carrier protein] → Acyl carrier protein + Acetoacetyl-ACP + CO2  (cytosol)
   Genes: IFLNKPJJ_01527 or IFLNKPJJ_02691

29. Acyl-[acyl-carrier-protein] synthetase (n-C14:0) (__Ecoli_panGEMs__AACPS1)
   Acyl carrier protein + ATP(4-) + tetradecanoate → adenosine 5'-monophosphate(2-) + Myristoyl-ACP (n-C14:0ACP) + diphosphate(3-)  (cytosol)
   Genes: IFLNKPJJ_02692 and IFLNKPJJ_01048

30. Endotoxin Synthesis (myristoyl transferase) (__Ecoli_panGEMs__EDTXS2)
   KDO(2)-lipid IV(A) with laurate + Myristoyl-ACP (n-C14:0ACP) → Acyl carrier protein + (Kdo)2-lipid A(6-) (E. coli)  (cytosol)
   Genes: IFLNKPJJ_01967

31. Malonyl-CoA-ACP transacylase (__Ecoli_panGEMs__MCOATA)
   Acyl carrier protein + malonyl-CoA(5-) ⇌ coenzyme A(4-) + Malonyl-[acyl-carrier protein]  (cytosol)
   Genes: IFLNKPJJ_02692 and IFLNKPJJ_02694

32. Malonyl-ACP decarboxylase (__Ecoli_panGEMs__MACPD)
   hydron + Malonyl-[acyl-carrier protein] → Acetyl-ACP + CO2  (cytosol)
   Genes: IFLNKPJJ_01527

33. Acetyl-CoA ACP transacylase (__Ecoli_panGEMs__ACOATA)
   Acyl carrier protein + acetyl-CoA(4-) ⇌ Acetyl-ACP + coenzyme A(4-)  (cytosol)
   Genes: IFLNKPJJ_02692 and IFLNKPJJ_02695

34. Acyl-carrier protein synthase (__Ecoli_panGEMs__ACPS1)
   Apoprotein + coenzyme A(4-) → Acyl carrier protein + hydron + adenosine 3',5'-bismonophosphate(4-)  (cytosol)
   Genes: IFLNKPJJ_01301 or IFLNKPJJ_00317

35. Acyl-[acyl-carrier-protein] synthetase  (n-C14:1) (__Ecoli_panGEMs__AACPS2)
   Acyl carrier protein + ATP(4-) + myristoleate → adenosine 5'-monophosphate(2-) + diphosphate(3-) + Cis-tetradec-7-enoyl-[acyl-carrier protein] (n-C14:1)  (cytosol)
   Genes: IFLNKPJJ_02692 and IFLNKPJJ_01048

36. 3-oxoacyl-[acyl-carrier-protein] synthase (n-C16:1) (__Ecoli_panGEMs__3OAS161)
   hydron + Malonyl-[acyl-carrier protein] + Cis-tetradec-7-enoyl-[acyl-carrier protein] (n-C14:1) → 3-oxo-cis-palm-9-eoyl-[acyl-carrier protein] + Acyl carrier protein + CO2  (cytosol)
   Genes: IFLNKPJJ_01527

37. 3-oxoacyl-[acyl-carrier-protein] reductase (n-C16:1) (__Ecoli_panGEMs__3OAR161)
   3-oxo-cis-palm-9-eoyl-[acyl-carrier protein] + hydron + NADPH(4-) → (R)-3-hydroxy-cis-palm-9-eoyl-[acyl-carrier protein] + NADP(3-)  (cytosol)
   Genes: IFLNKPJJ_02693

38. 3-hydroxyacyl-[acyl-carrier-protein] dehydratase (n-C16:1) (__Ecoli_panGEMs__3HAD161)
   (R)-3-hydroxy-cis-palm-9-eoyl-[acyl-carrier protein] → H2O + Trans-3-cis-9-palmitoleoyl-[acyl-carrier protein]  (cytosol)
   Genes: IFLNKPJJ_02831 or IFLNKPJJ_03608

39. Enoyl-[acyl-carrier-protein] reductase (NADH) (n-C16:1) (__Ecoli_panGEMs__EAR161x)
   hydron + NADH(2-) + Trans-3-cis-9-palmitoleoyl-[acyl-carrier protein] → Cis-hexadec-9-enoyl-[acyl-carrier protein] (n-C16:1) + NAD(1-)  (cytosol)
   Genes: IFLNKPJJ_02501

40. Endotoxin Synthesis (palmitoleoyl ACP) (__Ecoli_panGEMs__EDTXS3)
   Cis-hexadec-9-enoyl-[acyl-carrier protein] (n-C16:1) + (KDO)2-lipid IVA(6-) → Acyl carrier protein + KDO(2)-lipid IV(A) with palmitoleoyl  (cytosol)
   Genes: IFLNKPJJ_01484

41. Acyl-[acyl-carrier-protein] synthetase  (n-C16:0) (__Ecoli_panGEMs__AACPS3)
   Acyl carrier protein + ATP(4-) + hexadecanoate → adenosine 5'-monophosphate(2-) + Palmitoyl-ACP (n-C16:0ACP) + diphosphate(3-)  (cytosol)
   Genes: IFLNKPJJ_02692 and IFLNKPJJ_01048

42. Glycerol-3-phosphate acyltransferase (C16:0) (__Ecoli_panGEMs__G3PAT160)
   sn-glycerol 3-phosphate(2-) + Palmitoyl-ACP (n-C16:0ACP) → 1-palmitoyl-sn-glycerol 3-phosphate(2-) + Acyl carrier protein  (cytosol)
   Genes: IFLNKPJJ_02692 and IFLNKPJJ_04232

43. 1-hexadecanoyl-sn-glycerol 3-phosphate O-acyltransferase (n-C16:0) (__Ecoli_panGEMs__AGPAT160)
   1-palmitoyl-sn-glycerol 3-phosphate(2-) + Palmitoyl-ACP (n-C16:0ACP) → Acyl carrier protein + 1,2-dihexadecanoyl-sn-glycerol-3-phosphate(2-)  (cytosol)
   Genes: IFLNKPJJ_00773

44. Acyl-[acyl-carrier-protein] synthetase  (n-C16:1) (__Ecoli_panGEMs__AACPS4)
   Acyl carrier protein + ATP(4-) + palmitoleate → adenosine 5'-monophosphate(2-) + Cis-hexadec-9-enoyl-[acyl-carrier protein] (n-C16:1) + diphosphate(3-)  (cytosol)
   Genes: IFLNKPJJ_01048 and IFLNKPJJ_02692

45. 3-oxoacyl-[acyl-carrier-protein] synthase (n-C18:1) (__Ecoli_panGEMs__3OAS181)
   hydron + Cis-hexadec-9-enoyl-[acyl-carrier protein] (n-C16:1) + Malonyl-[acyl-carrier protein] → 3-oxo-cis-vacc-11-enoyl-[acyl-carrier protein] + Acyl carrier protein + CO2  (cytosol)
   Genes: IFLNKPJJ_02691

46. 3-oxoacyl-[acyl-carrier-protein] reductase (n-C18:1) (__Ecoli_panGEMs__3OAR181)
   3-oxo-cis-vacc-11-enoyl-[acyl-carrier protein] + hydron + NADPH(4-) → (R)-3-hydroxy-cis-vacc-11-enoyl-[acyl-carrier protein] + NADP(3-)  (cytosol)
   Genes: IFLNKPJJ_02693

47. 3-hydroxyacyl-[acyl-carrier-protein] dehydratase (n-C18:1) (__Ecoli_panGEMs__3HAD181)
   (R)-3-hydroxy-cis-vacc-11-enoyl-[acyl-carrier protein] → H2O + Trans-3-cis-11-vacceoyl-[acyl-carrier protein]  (cytosol)
   Genes: IFLNKPJJ_02831 or IFLNKPJJ_03608

48. Enoyl-[acyl-carrier-protein] reductase (NADH) (n-C18:1) (__Ecoli_panGEMs__EAR181x)
   hydron + NADH(2-) + Trans-3-cis-11-vacceoyl-[acyl-carrier protein] → NAD(1-) + Cis-octadec-11-enoyl-[acyl-carrier protein] (n-C18:1)  (cytosol)
   Genes: IFLNKPJJ_02501

49. Glycerol-3-phosphate acyltransferase (C18:1) (__Ecoli_panGEMs__G3PAT181)
   sn-glycerol 3-phosphate(2-) + Cis-octadec-11-enoyl-[acyl-carrier protein] (n-C18:1) → 1-octadec-11-enoyl-sn-glycerol 3-phosphate + Acyl carrier protein  (cytosol)
   Genes: IFLNKPJJ_02692 and IFLNKPJJ_04232

50. 1-octadec-7-enoyl-sn-glycerol 3-phosphate O-acyltransferase (n-C18:1) (__Ecoli_panGEMs__AGPAT181)
   1-octadec-11-enoyl-sn-glycerol 3-phosphate + Cis-octadec-11-enoyl-[acyl-carrier protein] (n-C18:1) → Acyl carrier protein + 1,2-dioctadec-11-enoyl-sn-glycerol 3-phosphate  (cytosol)
   Genes: IFLNKPJJ_00773

51. UDP-N-acetylglucosamine acyltransferase (__Ecoli_panGEMs__UAGAAT)
   (R)-3-Hydroxytetradecanoyl-[acyl-carrier protein] + UDP-N-acetyl-alpha-D-glucosamine(2-) ⇌ Acyl carrier protein + UDP-3-O-[(3R)-3-hydroxytetradecanoyl]-N-acetylglucosamine(2-)  (cytosol)
   Genes: IFLNKPJJ_02692 and IFLNKPJJ_03607

52. Acyl-[acyl-carrier-protein] synthetase  (n-C18:1) (__Ecoli_panGEMs__AACPS5)
   Acyl carrier protein + ATP(4-) + oleate → adenosine 5'-monophosphate(2-) + Cis-octadec-11-enoyl-[acyl-carrier protein] (n-C18:1) + diphosphate(3-)  (cytosol)
   Genes: IFLNKPJJ_02692 and IFLNKPJJ_01048

53. Acyl-(acyl carrier protein):phosphate acyltransferase (C18:1) (__Ecoli_panGEMs__ACPPAT181)
   hydron + Cis-octadec-11-enoyl-[acyl-carrier protein] (n-C18:1) + phosphate → Acyl carrier protein + Octadecanoyl-phosphate (n-C18:1)  (cytosol)
   Genes: IFLNKPJJ_02692 and IFLNKPJJ_02696

54. Acyl-[acyl-carrier-protein] synthetase  (n-C10:0) (__Ecoli_panGEMs__AACPS8)
   Acyl carrier protein + ATP(4-) + decanoate → adenosine 5'-monophosphate(2-) + Decanoyl-ACP (n-C10:0ACP) + diphosphate(3-)  (cytosol)
   Genes: IFLNKPJJ_02692 and IFLNKPJJ_01048

55. 3-oxoacyl-[acyl-carrier-protein] synthase (n-C12:0) (__Ecoli_panGEMs__3OAS120)
   Decanoyl-ACP (n-C10:0ACP) + hydron + Malonyl-[acyl-carrier protein] → 3-Oxododecanoyl-[acyl-carrier protein] + Acyl carrier protein + CO2  (cytosol)
   Genes: IFLNKPJJ_02691 or IFLNKPJJ_01527

56. 3-oxoacyl-[acyl-carrier-protein] reductase (n-C12:0) (__Ecoli_panGEMs__3OAR120)
   3-Oxododecanoyl-[acyl-carrier protein] + hydron + NADPH(4-) ⇌ (R)-3-Hydroxydodecanoyl-[acyl-carrier protein] + NADP(3-)  (cytosol)
   Genes: IFLNKPJJ_02693

57. 3-hydroxyacyl-[acyl-carrier-protein] dehydratase (n-C12:0) (__Ecoli_panGEMs__3HAD120)
   (R)-3-Hydroxydodecanoyl-[acyl-carrier protein] → H2O + Trans-Dodec-2-enoyl-[acyl-carrier protein]  (cytosol)
   Genes: IFLNKPJJ_03608 or IFLNKPJJ_02831

58. Enoyl-[acyl-carrier-protein] reductase (NADPH) (n-C12:0) (__Ecoli_panGEMs__EAR120y)
   hydron + NADPH(4-) + Trans-Dodec-2-enoyl-[acyl-carrier protein] → Dodecanoyl-ACP (n-C12:0ACP) + NADP(3-)  (cytosol)
   Genes: IFLNKPJJ_02501

59. Endotoxin Synthesis (lauroyl transferase) (__Ecoli_panGEMs__EDTXS1)
   Dodecanoyl-ACP (n-C12:0ACP) + (KDO)2-lipid IVA(6-) → Acyl carrier protein + KDO(2)-lipid IV(A) with laurate  (cytosol)
   Genes: IFLNKPJJ_02731

60. Acyl-[acyl-carrier-protein] synthetase  (n-C8:0) (__Ecoli_panGEMs__AACPS9)
   Acyl carrier protein + ATP(4-) + octanoate → adenosine 5'-monophosphate(2-) + Octanoyl-ACP (n-C8:0ACP) + diphosphate(3-)  (cytosol)
   Genes: IFLNKPJJ_02692 and IFLNKPJJ_01048

61. 3-oxoacyl-[acyl-carrier-protein] synthase (n-C10:0) (__Ecoli_panGEMs__3OAS100)
   hydron + Malonyl-[acyl-carrier protein] + Octanoyl-ACP (n-C8:0ACP) → 3-Oxodecanoyl-[acyl-carrier protein] + Acyl carrier protein + CO2  (cytosol)
   Genes: IFLNKPJJ_01527 or IFLNKPJJ_02691

62. 3-oxoacyl-[acyl-carrier-protein] reductase (n-C10:0) (__Ecoli_panGEMs__3OAR100)
   3-Oxodecanoyl-[acyl-carrier protein] + hydron + NADPH(4-) ⇌ (R)-3-Hydroxydecanoyl-[acyl-carrier protein] + NADP(3-)  (cytosol)
   Genes: IFLNKPJJ_02693

63. 3-hydroxyacyl-[acyl-carrier-protein] dehydratase (n-C10:0) (__Ecoli_panGEMs__3HAD100)
   (R)-3-Hydroxydecanoyl-[acyl-carrier protein] → H2O + Trans-Dec-2-enoyl-[acyl-carrier protein]  (cytosol)
   Genes: IFLNKPJJ_02831 or IFLNKPJJ_03608

64. Trans-2-decenoyl-ACP isomerase (__Ecoli_panGEMs__T2DECAI)
   Trans-Dec-2-enoyl-[acyl-carrier protein] ⇌ Cis-dec-3-enoyl-[acyl-carrier protein] (n-C10:1)  (cytosol)
   Genes: IFLNKPJJ_02831

65. 3-oxoacyl-[acyl-carrier-protein] synthase (n-C12:1) (__Ecoli_panGEMs__3OAS121)
   Cis-dec-3-enoyl-[acyl-carrier protein] (n-C10:1) + hydron + Malonyl-[acyl-carrier protein] → 3-oxo-cis-dodec-5-enoyl-[acyl-carrier protein] + Acyl carrier protein + CO2  (cytosol)
   Genes: IFLNKPJJ_01527

66. 3-oxoacyl-[acyl-carrier-protein] reductase (n-C12:1) (__Ecoli_panGEMs__3OAR121)
   3-oxo-cis-dodec-5-enoyl-[acyl-carrier protein] + hydron + NADPH(4-) → (R)-3-hydroxy-cis-dodec-5-enoyl-[acyl-carrier protein] + NADP(3-)  (cytosol)
   Genes: IFLNKPJJ_02693

67. 3-hydroxyacyl-[acyl-carrier-protein] dehydratase (n-C12:1) (__Ecoli_panGEMs__3HAD121)
   (R)-3-hydroxy-cis-dodec-5-enoyl-[acyl-carrier protein] → H2O + Trans-3-cis-5-dodecenoyl-[acyl-carrier protein]  (cytosol)
   Genes: IFLNKPJJ_02831 or IFLNKPJJ_03608

68. Enoyl-[acyl-carrier-protein] reductase (NADPH) (n-C12:1) (__Ecoli_panGEMs__EAR121y)
   hydron + NADPH(4-) + Trans-3-cis-5-dodecenoyl-[acyl-carrier protein] → Cis-dodec-5-enoyl-[acyl-carrier protein] (n-C12:1) + NADP(3-)  (cytosol)
   Genes: IFLNKPJJ_02501

69. 3-oxoacyl-[acyl-carrier-protein] synthase (n-C14:1) (__Ecoli_panGEMs__3OAS141)
   Cis-dodec-5-enoyl-[acyl-carrier protein] (n-C12:1) + hydron + Malonyl-[acyl-carrier protein] → 3-oxo-cis-myristol-7-eoyl-[acyl-carrier protein] + Acyl carrier protein + CO2  (cytosol)
   Genes: IFLNKPJJ_01527

70. 3-oxoacyl-[acyl-carrier-protein] reductase (n-C14:1) (__Ecoli_panGEMs__3OAR141)
   3-oxo-cis-myristol-7-eoyl-[acyl-carrier protein] + hydron + NADPH(4-) → (R)-3-hydroxy-cis-myristol-7-eoyl-[acyl-carrier protein] + NADP(3-)  (cytosol)
   Genes: IFLNKPJJ_02693

71. 3-hydroxyacyl-[acyl-carrier-protein] dehydratase (n-C14:1) (__Ecoli_panGEMs__3HAD141)
   (R)-3-hydroxy-cis-myristol-7-eoyl-[acyl-carrier protein] → H2O + Trans-3-cis-7-myristoleoyl-[acyl-carrier protein]  (cytosol)
   Genes: IFLNKPJJ_02831 or IFLNKPJJ_03608

72. Enoyl-[acyl-carrier-protein] reductase (NADPH) (n-C14:1) (__Ecoli_panGEMs__EAR141y)
   hydron + NADPH(4-) + Trans-3-cis-7-myristoleoyl-[acyl-carrier protein] → NADP(3-) + Cis-tetradec-7-enoyl-[acyl-carrier protein] (n-C14:1)  (cytosol)
   Genes: IFLNKPJJ_02501

73. Glycerol-3-phosphate acyltransferase (C14:1) (__Ecoli_panGEMs__G3PAT141)
   sn-glycerol 3-phosphate(2-) + Cis-tetradec-7-enoyl-[acyl-carrier protein] (n-C14:1) → 1-tetradec-7-enoyl-sn-glycerol 3-phosphate + Acyl carrier protein  (cytosol)
   Genes: IFLNKPJJ_02692 and IFLNKPJJ_04232

74. 1-tetradec-7-enoyl-sn-glycerol 3-phosphate O-acyltransferase (n-C14:1) (__Ecoli_panGEMs__AGPAT141)
   1-tetradec-7-enoyl-sn-glycerol 3-phosphate + Cis-tetradec-7-enoyl-[acyl-carrier protein] (n-C14:1) → Acyl carrier protein + 1,2-ditetradec-7-enoyl-sn-glycerol 3-phosphate  (cytosol)
   Genes: IFLNKPJJ_00773

75. Acyl-[acyl-carrier-protein] synthetase  (n-C18:0) (__Ecoli_panGEMs__AACPS6)
   Acyl carrier protein + ATP(4-) + octadecanoate → adenosine 5'-monophosphate(2-) + Octadecanoyl-ACP (n-C18:0ACP) + diphosphate(3-)  (cytosol)
   Genes: IFLNKPJJ_02692 and IFLNKPJJ_01048

76. Glycerol-3-phosphate acyltransferase (C18:0) (__Ecoli_panGEMs__G3PAT180)
   sn-glycerol 3-phosphate(2-) + Octadecanoyl-ACP (n-C18:0ACP) → 1-stearoyl-sn-glycero-3-phosphate(2-) + Acyl carrier protein  (cytosol)
   Genes: IFLNKPJJ_02692 and IFLNKPJJ_04232

77. 1-octadecanoyl-sn-glycerol 3-phosphate O-acyltransferase (n-C18:0) (__Ecoli_panGEMs__AGPAT180)
   1-stearoyl-sn-glycero-3-phosphate(2-) + Octadecanoyl-ACP (n-C18:0ACP) → Acyl carrier protein + 1,2-dioctadecanoyl-sn-glycerol 3-phosphate  (cytosol)
   Genes: IFLNKPJJ_00773

78. Acyl-[acyl-carrier-protein] synthetase  (n-C12:0) (__Ecoli_panGEMs__AACPS7)
   Acyl carrier protein + ATP(4-) + dodecanoate → adenosine 5'-monophosphate(2-) + Dodecanoyl-ACP (n-C12:0ACP) + diphosphate(3-)  (cytosol)
   Genes: IFLNKPJJ_02692 and IFLNKPJJ_01048

79. 1-tetradecanoyl-sn-glycerol 3-phosphate O-acyltransferase (n-C12:0) (__Ecoli_panGEMs__AGPAT120)
   1-lauroyl-sn-glycerol 3-phosphate(2-) + Dodecanoyl-ACP (n-C12:0ACP) → Acyl carrier protein + 1,2-didodecanoyl-sn-glycerol 3-phosphate  (cytosol)
   Genes: IFLNKPJJ_00773

80. Phosphatidate phosphatase (n-C12:0) (__Ecoli_panGEMs__PAPA120)
   H2O + 1,2-didodecanoyl-sn-glycerol 3-phosphate → 1,2-dilauroyl-sn-glycerol + phosphate  (cytosol)
   Genes: IFLNKPJJ_02512

81. Diacylglycerol kinase (n-C12:0) (__Ecoli_panGEMs__DAGK120)
   1,2-dilauroyl-sn-glycerol + ATP(4-) → ADP(3-) + hydron + 1,2-didodecanoyl-sn-glycerol 3-phosphate  (cytosol)
   Genes: IFLNKPJJ_04231

82. CDP-diacylglycerol synthetase (n-C12:0) (__Ecoli_panGEMs__DASYN120)
   CTP(4-) + hydron + 1,2-didodecanoyl-sn-glycerol 3-phosphate → CDP-1,2-didodecanoylglycerol + diphosphate(3-)  (cytosol)
   Genes: IFLNKPJJ_03613

83. Phosphatidylglycerol synthase (n-C12:0) (__Ecoli_panGEMs__PGSA120)
   CDP-1,2-didodecanoylglycerol + sn-glycerol 3-phosphate(2-) → cytidine 5'-monophosphate(2-) + hydron + Phosphatidylglycerophosphate (didodecanoyl, n-C12:0)  (cytosol)
   Genes: IFLNKPJJ_01912

84. Phosphatidylglycerol phosphate phosphatase (n-C14:0) (__Ecoli_panGEMs__PGPP120)
   H2O + Phosphatidylglycerophosphate (didodecanoyl, n-C12:0) → Phosphatidylglycerol (didodecanoyl, n-C12:0) + phosphate  (cytosol)
   Genes: IFLNKPJJ_03413 or IFLNKPJJ_02512

85. Lysophospholipase L2 (acyltransferase, 2-acyl-glycerophosphoglycerol, n-C12:0) (__Ecoli_panGEMs__LPLIPAL2ATG120)
   2-Acyl-sn-glycero-3-phosphoglycerol (n-C12:0) + Phosphatidylglycerol (didodecanoyl, n-C12:0) → Acyl phosphatidylglycerol (n-C12:0) + sn-glycero-3-phosphoglycerol(1-)  (cytosol)
   Genes: IFLNKPJJ_04471

86. Lysophospholipase L2 (acyltransferase, 2-acyl-glycerophosphoethanolamine, n-C12:0) (__Ecoli_panGEMs__LPLIPAL2ATE120)
   2-Acyl-sn-glycero-3-phosphoethanolamine (n-C12:0) + Phosphatidylglycerol (didodecanoyl, n-C12:0) → Acyl phosphatidylglycerol (n-C12:0) + glycerophosphatidylethanolamine  (cytosol)
   Genes: IFLNKPJJ_04471

87. FAD reductase (__Ecoli_panGEMs__FADRx)
   FAD + hydron + NADH(2-) → FADH2(2-) + NAD(1-)  (cytosol)
   Genes: IFLNKPJJ_04453

88. Fe(III) reduction (__Ecoli_panGEMs__FE3Ri)
   FADH2(2-) + 2 iron(3+) → FAD + 2 iron(2+) + 2 hydron  (cytosol)
   Genes: IFLNKPJJ_04453

89. Sirohydrochlorin ferrochelatase (__Ecoli_panGEMs__SHCHF)
   iron(2+) + Sirohydrochlorin → 3 hydron + siroheme(8-)  (cytosol)
   Genes: IFLNKPJJ_00422

90. FMN reductase (__Ecoli_panGEMs__FMNRx2)
   FMN + hydron + NADPH(4-) → FMNH2(2-) + NADP(3-)  (cytosol)
   Genes: IFLNKPJJ_04453 or IFLNKPJJ_02848 or (IFLNKPJJ_01121 and IFLNKPJJ_01122)

91. FMNH2-dependent monooxygenase (__Ecoli_panGEMs__FDMO)
   FMNH2(2-) + isethionate + dioxygen → FMN + (Z)-1,2-ethenediol + H2O + hydron + sulfite  (cytosol)
   Genes: IFLNKPJJ_02850

92. Acid phosphatase (FMN) (__Ecoli_panGEMs__ACP1_FMN)
   FMN + H2O → phosphate + riboflavin  (cytosol)
   Genes: IFLNKPJJ_04483 or IFLNKPJJ_03385 or IFLNKPJJ_02973

93. Riboflavin kinase (__Ecoli_panGEMs__RBFK)
   ATP(4-) + riboflavin → ADP(3-) + FMN + hydron  (cytosol)
   Genes: IFLNKPJJ_03761

94. FMN reductase (__Ecoli_panGEMs__FMNRx)
   FMN + hydron + NADH(2-) → FMNH2(2-) + NAD(1-)  (cytosol)
   Genes: IFLNKPJJ_02848 or IFLNKPJJ_04453

95. FMNH2-dependent monooxygenase (ethanesulfonate) (__Ecoli_panGEMs__FDMO3)
   ethanesulfonate + FMNH2(2-) + dioxygen → acetaldehyde + FMN + H2O + hydron + sulfite  (cytosol)
   Genes: IFLNKPJJ_02850

96. 5,10-methylenetetrahydrofolate reductase (NADH) (__Ecoli_panGEMs__MTHFR2)
   2 hydron + (6R)-5,10-methylenetetrahydrofolate(2-) + NADH(2-) → 5-Methyltetrahydrofolate + NAD(1-)  (cytosol)
   Genes: IFLNKPJJ_04347

97. Methionine synthase (__Ecoli_panGEMs__METS)
   5-Methyltetrahydrofolate + L-homocysteine zwitterion → hydron + L-methionine + (6S)-5,6,7,8-tetrahydrofolate(2-)  (cytosol)
   Genes: IFLNKPJJ_04267 or IFLNKPJJ_04467

98. Beta-ketoacyl-ACP synthase (2) (__Ecoli_panGEMs__KAS15)
   acetyl-CoA(4-) + hydron + Malonyl-[acyl-carrier protein] → Acetoacetyl-ACP + CO2 + coenzyme A(4-)  (cytosol)
   Genes: IFLNKPJJ_02695

99. 3-oxoacyl-[acyl-carrier-protein] reductase (n-C4:0) (__Ecoli_panGEMs__3OAR40)
   Acetoacetyl-ACP + hydron + NADPH(4-) ⇌ (3R)-3-Hydroxyacyl-[acyl-carrier protein] + NADP(3-)  (cytosol)
   Genes: IFLNKPJJ_02693

100. 3-hydroxyacyl-[acyl-carrier-protein] dehydratase (n-C4:0) (__Ecoli_panGEMs__3HAD40)
   (3R)-3-Hydroxyacyl-[acyl-carrier protein] → But-2-enoyl-[acyl-carrier protein] + H2O  (cytosol)
   Genes: IFLNKPJJ_02831 or IFLNKPJJ_03608

101. Enoyl-[acyl-carrier-protein] reductase (NADPH) (n-C4:0) (__Ecoli_panGEMs__EAR40y)
   But-2-enoyl-[acyl-carrier protein] + hydron + NADPH(4-) → Butyryl-ACP (n-C4:0ACP) + NADP(3-)  (cytosol)
   Genes: IFLNKPJJ_02501

102. 3-oxoacyl-[acyl-carrier-protein] synthase (n-C6:0) (__Ecoli_panGEMs__3OAS60)
   Butyryl-ACP (n-C4:0ACP) + hydron + Malonyl-[acyl-carrier protein] → 3-Oxohexanoyl-[acyl-carrier protein] + Acyl carrier protein + CO2  (cytosol)
   Genes: IFLNKPJJ_02691 or IFLNKPJJ_01527

103. 3-oxoacyl-[acyl-carrier-protein] reductase (n-C6:0) (__Ecoli_panGEMs__3OAR60)
   3-Oxohexanoyl-[acyl-carrier protein] + hydron + NADPH(4-) ⇌ (R)-3-Hydroxyhexanoyl-[acyl-carrier protein] + NADP(3-)  (cytosol)
   Genes: IFLNKPJJ_02693

104. 3-hydroxyacyl-[acyl-carrier-protein] dehydratase (n-C6:0) (__Ecoli_panGEMs__3HAD60)
   (R)-3-Hydroxyhexanoyl-[acyl-carrier protein] → H2O + Trans-Hex-2-enoyl-[acyl-carrier protein]  (cytosol)
   Genes: IFLNKPJJ_02831 or IFLNKPJJ_03608

105. Enoyl-[acyl-carrier-protein] reductase (NADPH) (n-C6:0) (__Ecoli_panGEMs__EAR60y)
   hydron + NADPH(4-) + Trans-Hex-2-enoyl-[acyl-carrier protein] → Hexanoyl-ACP (n-C6:0ACP) + NADP(3-)  (cytosol)
   Genes: IFLNKPJJ_02501

106. 3-oxoacyl-[acyl-carrier-protein] synthase (n-C8:0) (__Ecoli_panGEMs__3OAS80)
   hydron + Hexanoyl-ACP (n-C6:0ACP) + Malonyl-[acyl-carrier protein] → 3-Oxooctanoyl-[acyl-carrier protein] + Acyl carrier protein + CO2  (cytosol)
   Genes: IFLNKPJJ_01527 or IFLNKPJJ_02691

107. 3-oxoacyl-[acyl-carrier-protein] reductase (n-C8:0) (__Ecoli_panGEMs__3OAR80)
   3-Oxooctanoyl-[acyl-carrier protein] + hydron + NADPH(4-) ⇌ (R)-3-Hydroxyoctanoyl-[acyl-carrier protein] + NADP(3-)  (cytosol)
   Genes: IFLNKPJJ_02693

108. 3-hydroxyacyl-[acyl-carrier-protein] dehydratase (n-C8:0) (__Ecoli_panGEMs__3HAD80)
   (R)-3-Hydroxyoctanoyl-[acyl-carrier protein] → H2O + Trans-Oct-2-enoyl-[acyl-carrier protein]  (cytosol)
   Genes: IFLNKPJJ_02831 or IFLNKPJJ_03608

109. Enoyl-[acyl-carrier-protein] reductase (NADPH) (n-C8:0) (__Ecoli_panGEMs__EAR80y)
   hydron + NADPH(4-) + Trans-Oct-2-enoyl-[acyl-carrier protein] → NADP(3-) + Octanoyl-ACP (n-C8:0ACP)  (cytosol)
   Genes: IFLNKPJJ_02501

110. Fatty-acyl-ACP hydrolase (__Ecoli_panGEMs__FA80ACPHi)
   H2O + Octanoyl-ACP (n-C8:0ACP) → Acyl carrier protein + hydron + octanoate  (cytosol)
   Genes: IFLNKPJJ_03427

111. CDP-diacylglycerol synthetase (n-C16:1) (__Ecoli_panGEMs__DASYN161)
   CTP(4-) + hydron + 1,2-dihexadec-9-enoyl-sn-glycerol 3-phosphate → CDP-1,2-dihexadec-9-enoylglycerol + diphosphate(3-)  (cytosol)
   Genes: IFLNKPJJ_03613

112. CDP-Diacylglycerol pyrophostatase (n-C16:1) (__Ecoli_panGEMs__CDAPPA161)
   CDP-1,2-dihexadec-9-enoylglycerol + H2O → cytidine 5'-monophosphate(2-) + 2 hydron + 1,2-dihexadec-9-enoyl-sn-glycerol 3-phosphate  (cytosol)
   Genes: IFLNKPJJ_04375

113. Phosphatidate phosphatase (n-C16:1) (__Ecoli_panGEMs__PAPA161)
   H2O + 1,2-dihexadec-9-enoyl-sn-glycerol 3-phosphate → 1,2-di-palmitoleoyl-2-sn-glycerol + phosphate  (cytosol)
   Genes: IFLNKPJJ_02512

114. Diacylglycerol kinase (n-C16:1) (__Ecoli_panGEMs__DAGK161)
   1,2-di-palmitoleoyl-2-sn-glycerol + ATP(4-) → ADP(3-) + hydron + 1,2-dihexadec-9-enoyl-sn-glycerol 3-phosphate  (cytosol)
   Genes: IFLNKPJJ_04231

115. Ribonucleoside-diphosphate reductase (ADP) (glutaredoxin) (__Ecoli_panGEMs__RNDR1b)
   ADP(3-) + Glutaredoxin (reduced) → dADP(3-) + Glutaredoxin (oxidized) + H2O  (cytosol)
   Genes: (IFLNKPJJ_01216 and IFLNKPJJ_01215 and IFLNKPJJ_02721) or (IFLNKPJJ_01216 and IFLNKPJJ_01215 and IFLNKPJJ_00137) or (IFLNKPJJ_02951 and IFLNKPJJ_01216 and IFLNKPJJ_01215) or (IFLNKPJJ_01216 and IFLNKPJJ_01215 and IFLNKPJJ_02165)

116. Glutaredoxin reductase (__Ecoli_panGEMs__GRXR)
   Glutaredoxin (oxidized) + 2 glutathionate(1-) → Glutaredoxin (reduced) + glutathione disulfide(2-)  (cytosol)
   Genes: IFLNKPJJ_02721 or IFLNKPJJ_00137 or IFLNKPJJ_02165 or IFLNKPJJ_02951

117. Ribonucleoside-diphosphate reductase (CDP) (glutaredoxin) (__Ecoli_panGEMs__RNDR3b)
   CDP(3-) + Glutaredoxin (reduced) → dCDP(3-) + Glutaredoxin (oxidized) + H2O  (cytosol)
   Genes: (IFLNKPJJ_02951 and IFLNKPJJ_01216 and IFLNKPJJ_01215) or (IFLNKPJJ_01216 and IFLNKPJJ_01215 and IFLNKPJJ_00137) or (IFLNKPJJ_01216 and IFLNKPJJ_01215 and IFLNKPJJ_02721) or (IFLNKPJJ_01216 and IFLNKPJJ_01215 and IFLNKPJJ_02165)

118. Ribonucleoside-diphosphate reductase (UDP) (glutaredoxin) (__Ecoli_panGEMs__RNDR4b)
   Glutaredoxin (reduced) + UDP(3-) → dUDP(3-) + Glutaredoxin (oxidized) + H2O  (cytosol)
   Genes: (IFLNKPJJ_02951 and IFLNKPJJ_01216 and IFLNKPJJ_01215) or (IFLNKPJJ_01216 and IFLNKPJJ_01215 and IFLNKPJJ_00137) or (IFLNKPJJ_01216 and IFLNKPJJ_01215 and IFLNKPJJ_02165) or (IFLNKPJJ_01216 and IFLNKPJJ_01215 and IFLNKPJJ_02721)

119. Phosphoadenylyl-sulfate reductase (glutaredoxin) (__Ecoli_panGEMs__PAPSR2)
   Glutaredoxin (reduced) + 3'-phosphonato-5'-adenylyl sulfate(4-) → Glutaredoxin (oxidized) + 2 hydron + adenosine 3',5'-bismonophosphate(4-) + sulfite  (cytosol)
   Genes: (IFLNKPJJ_00137 and IFLNKPJJ_01123) or (IFLNKPJJ_02951 and IFLNKPJJ_01123) or (IFLNKPJJ_02721 and IFLNKPJJ_01123) or (IFLNKPJJ_02165 and IFLNKPJJ_01123)

120. CDP-diacylglycerol synthetase (n-C18:1) (__Ecoli_panGEMs__DASYN181)
   CTP(4-) + hydron + 1,2-dioctadec-11-enoyl-sn-glycerol 3-phosphate → CDP-1,2-dioctadec-11-enoylglycerol + diphosphate(3-)  (cytosol)
   Genes: IFLNKPJJ_03613

121. CDP-Diacylglycerol pyrophostatase (n-C18:1) (__Ecoli_panGEMs__CDAPPA181)
   CDP-1,2-dioctadec-11-enoylglycerol + H2O → cytidine 5'-monophosphate(2-) + 2 hydron + 1,2-dioctadec-11-enoyl-sn-glycerol 3-phosphate  (cytosol)
   Genes: IFLNKPJJ_04375

122. Phosphatidate phosphatase (n-C18:1) (__Ecoli_panGEMs__PAPA181)
   H2O + 1,2-dioctadec-11-enoyl-sn-glycerol 3-phosphate → 1,2-di-[(11Z)-octadecenoyl]glycerol + phosphate  (cytosol)
   Genes: IFLNKPJJ_02512

123. Diacylglycerol kinase (n-C18:1) (__Ecoli_panGEMs__DAGK181)
   1,2-di-[(11Z)-octadecenoyl]glycerol + ATP(4-) → ADP(3-) + hydron + 1,2-dioctadec-11-enoyl-sn-glycerol 3-phosphate  (cytosol)
   Genes: IFLNKPJJ_04231

124. Enoyl-[acyl-carrier-protein] reductase (NADH) (n-C14:1) (__Ecoli_panGEMs__EAR141x)
   hydron + NADH(2-) + Trans-3-cis-7-myristoleoyl-[acyl-carrier protein] → NAD(1-) + Cis-tetradec-7-enoyl-[acyl-carrier protein] (n-C14:1)  (cytosol)
   Genes: IFLNKPJJ_02501

125. Fatty-acyl-ACP hydrolase (__Ecoli_panGEMs__FA141ACPHi)
   H2O + Cis-tetradec-7-enoyl-[acyl-carrier protein] (n-C14:1) → Acyl carrier protein + hydron + myristoleate  (cytosol)
   Genes: IFLNKPJJ_03427

126. Enoyl-[acyl-carrier-protein] reductase (NADPH) (n-C18:1) (__Ecoli_panGEMs__EAR181y)
   hydron + NADPH(4-) + Trans-3-cis-11-vacceoyl-[acyl-carrier protein] → NADP(3-) + Cis-octadec-11-enoyl-[acyl-carrier protein] (n-C18:1)  (cytosol)
   Genes: IFLNKPJJ_02501

127. 3-oxoacyl-[acyl-carrier-protein] reductase (n-C14:0) (__Ecoli_panGEMs__3OAR140)
   3-Oxotetradecanoyl-[acyl-carrier protein] + hydron + NADPH(4-) ⇌ (R)-3-Hydroxytetradecanoyl-[acyl-carrier protein] + NADP(3-)  (cytosol)
   Genes: IFLNKPJJ_02693

128. UDP-3-O-(3-hydroxymyristoyl)glucosamine acyltransferase (__Ecoli_panGEMs__U23GAAT)
   (R)-3-Hydroxytetradecanoyl-[acyl-carrier protein] + UDP-3-O-[(3R)-3-hydroxytetradecanoyl]-alpha-D-glucosamine(1-) → Acyl carrier protein + hydron + UDP-2,3-bis(3-hydroxytetradecanoyl)glucosamine  (cytosol)
   Genes: IFLNKPJJ_03609

129. UDP-sugar hydrolase (__Ecoli_panGEMs__USHD)
   H2O + UDP-2,3-bis(3-hydroxytetradecanoyl)glucosamine → 2 hydron + lipid X(2-) + uridine 5'-monophosphate(2-)  (cytosol)
   Genes: IFLNKPJJ_03315

130. CDP-diacylglycerol synthetase (n-C14:0) (__Ecoli_panGEMs__DASYN140)
   CTP(4-) + hydron + 1,2-dimyrsitoylphosphatidate(2-) → CDP-1,2-ditetradecanoylglycerol + diphosphate(3-)  (cytosol)
   Genes: IFLNKPJJ_03613

131. Phosphatidylserine syntase (n-C14:0) (__Ecoli_panGEMs__PSSA140)
   CDP-1,2-ditetradecanoylglycerol + L-serine → cytidine 5'-monophosphate(2-) + hydron + Phosphatidylserine (ditetradecanoyl, n-C14:0)  (cytosol)
   Genes: IFLNKPJJ_01279

132. Phosphatidylserine decarboxylase (n-C14:0) (__Ecoli_panGEMs__PSD140)
   hydron + Phosphatidylserine (ditetradecanoyl, n-C14:0) → CO2 + Phosphatidylethanolamine (ditetradecanoyl, n-C14:0)  (cytosol)
   Genes: IFLNKPJJ_04080

133. CDP-diacylglycerol synthetase (n-C18:0) (__Ecoli_panGEMs__DASYN180)
   CTP(4-) + hydron + 1,2-dioctadecanoyl-sn-glycerol 3-phosphate → CDP-1,2-dioctadecanoylglycerol + diphosphate(3-)  (cytosol)
   Genes: IFLNKPJJ_03613

134. Phosphatidylglycerol synthase (n-C18:0) (__Ecoli_panGEMs__PGSA180)
   CDP-1,2-dioctadecanoylglycerol + sn-glycerol 3-phosphate(2-) → cytidine 5'-monophosphate(2-) + hydron + Phosphatidylglycerophosphate (dioctadecanoyl, n-C18:0)  (cytosol)
   Genes: IFLNKPJJ_01912

135. Phosphatidylglycerol phosphate phosphatase (n-C18:0) (__Ecoli_panGEMs__PGPP180)
   H2O + Phosphatidylglycerophosphate (dioctadecanoyl, n-C18:0) → Phosphatidylglycerol (dioctadecanoyl, n-C18:0) + phosphate  (cytosol)
   Genes: IFLNKPJJ_03413 or IFLNKPJJ_02512

136. Lysophospholipase L2 (acyltransferase, 2-acyl-glycerophosphoglycerol, n-C18:0) (__Ecoli_panGEMs__LPLIPAL2ATG180)
   2-Acyl-sn-glycero-3-phosphoglycerol (n-C18:0) + Phosphatidylglycerol (dioctadecanoyl, n-C18:0) → Acyl phosphatidylglycerol (n-C18:0) + sn-glycero-3-phosphoglycerol(1-)  (cytosol)
   Genes: IFLNKPJJ_04471

137. Lysophospholipase L2 (acyltransferase, 2-acyl-glycerophosphoethanolamine, n-C18:0) (__Ecoli_panGEMs__LPLIPAL2ATE180)
   2-octadecanoyl-sn-glycero-3-phosphoethanolamine + Phosphatidylglycerol (dioctadecanoyl, n-C18:0) → Acyl phosphatidylglycerol (n-C18:0) + glycerophosphatidylethanolamine  (cytosol)
   Genes: IFLNKPJJ_04471

138. CDP-diacylglycerol synthetase (n-C14:1) (__Ecoli_panGEMs__DASYN141)
   CTP(4-) + hydron + 1,2-ditetradec-7-enoyl-sn-glycerol 3-phosphate → CDP-1,2-ditetradec-7-enoylglycerol + diphosphate(3-)  (cytosol)
   Genes: IFLNKPJJ_03613

139. CDP-Diacylglycerol pyrophostatase (n-C14:1) (__Ecoli_panGEMs__CDAPPA141)
   CDP-1,2-ditetradec-7-enoylglycerol + H2O → cytidine 5'-monophosphate(2-) + 2 hydron + 1,2-ditetradec-7-enoyl-sn-glycerol 3-phosphate  (cytosol)
   Genes: IFLNKPJJ_04375